One subsystem of 585531.7 (emmamglass/ProbioticsAndWomensHealth), a genome-scale metabolic model of Aeromicrobium marinum DSM 15272: 4 reactions and 12 genes.
The model file names no subsystems; reactions are grouped by the subsystem or pathway that their identifiers have in BiGG, VMH, KEGG or MetaCyc, so a group may be only a fragment of its pathway.
Gene identifiers with a prefix, such as aez:C3E78_10210, appear to be sequence matches in KEGG and can belong to other species.

1. ATP:carbamate phosphotransferase, EC 2.7.2.2
   Carbamate + ATP ⇌ ADP + Carbamoylphosphate  (cytosol)
   Genes: aez:C3E78_10210 or haxi:HAALTHF_04080n or aez:C3E78_10215

2. ethylnitronate:oxygen 2-oxidoreductase (nitrite-forming), EC 1.13.12.16
   Ethylnitronate + O2 + H+ + FMNH2 ⇌ Nitrite + H2O + FMN + Acetaldehyde  (cytosol)
   Genes: rrz:CS378_17320 or reh:H16_B0658 or psim:KR76_00420 or reh:H16_B0364 or rhz:RHPLAN_56100

3. ammonium-hydroxide:NADP+ oxidoreductase, EC 1.7.1.4
   3 NADH + 4 H+ + Nitrite → NH4OH + H2O + 3 NAD  (cytosol)
   Genes: aer:AERYTH_04415 or muz:H4N58_12215

4. reduced ferredoxin:dinitrogen oxidoreductase (ATP-hydrolysing), EC 1.18.6.1
   N2 + 16 H2O + 16 ATP + 8 Reducedferredoxin ⇌ 16 ADP + 16 Phosphate + 2 NH3 + 6 H+ + 8 Oxidizedferredoxin + H2  (cytosol)
   Genes: cct:CC1_26760 or cpat:CLPA_c14340

Subsystem: Nitrogen metabolism